A KEGG organism pathway
Organism: Salmonella enterica subsp. enterica serovar Enteritidis EC20090193 (Prokaryotes > Bacteria > Enterobacteria > Salmonella)
Projected from a reference pathway through KEGG orthologs, so not all of it need apply to this organism.

[Reaction sequence 1]
(1) Pyruvate => (S)-2-Acetolactate. (S)-2-Acetolactate + CO2 <=> 2 Pyruvate (R00226, EC 2.2.1.6). Catalysed by acetolactate synthase I/II/III large subunit: AU37_00580, AU37_18630, AU37_19130; acetolactate synthase I/III small subunit: ilvH (AU37_00585), AU37_18625; acetolactate synthase II small subunit: ilvM (AU37_19135).
(2) (S)-2-Acetolactate <=> 3-Hydroxy-3-methyl-2-oxobutanoic acid (R05071, EC 1.1.1.86). Catalysed by ketol-acid reductoisomerase: AU37_19170.
(3) 3-Hydroxy-3-methyl-2-oxobutanoic acid => (R)-2,3-Dihydroxy-3-methylbutanoate. (R)-2,3-Dihydroxy-3-methylbutanoate + NADP+ <=> 3-Hydroxy-3-methyl-2-oxobutanoic acid + NADPH + H+ (R04440, EC 1.1.1.86). Catalysed by ketol-acid reductoisomerase: AU37_19170.
- Alternative to steps 2-3: (S)-2-Acetolactate => (R)-2,3-Dihydroxy-3-methylbutanoate. (R)-2,3-Dihydroxy-3-methylbutanoate + NADP+ <=> (S)-2-Acetolactate + NADPH + H+ (R04439, EC 1.1.1.86). Catalysed by ketol-acid reductoisomerase: AU37_19170.
(4) (R)-2,3-Dihydroxy-3-methylbutanoate => 3-Methyl-2-oxobutanoic acid. (R)-2,3-Dihydroxy-3-methylbutanoate <=> 3-Methyl-2-oxobutanoic acid + H2O (R04441, EC 4.2.1.9). Catalysed by dihydroxy-acid dehydratase: AU37_17310, AU37_19145.
(5) 3-Methyl-2-oxobutanoic acid <=> L-Valine. L-Valine + 2-Oxoglutarate <=> 3-Methyl-2-oxobutanoic acid + L-Glutamate (R01214, EC 2.6.1.42). Catalysed by branched-chain amino acid aminotransferase: AU37_19140.
(6) New starting compound: 2-Oxobutanoate => (S)-2-Aceto-2-hydroxybutanoate. Pyruvate + 2-Oxobutanoate <=> (S)-2-Aceto-2-hydroxybutanoate + CO2 (R08648, EC 2.2.1.6). Catalysed by acetolactate synthase I/II/III large subunit: AU37_00580, AU37_18630, AU37_19130; acetolactate synthase I/III small subunit: ilvH, AU37_18625; acetolactate synthase II small subunit: ilvM.
(7) (S)-2-Aceto-2-hydroxybutanoate <=> (R)-3-Hydroxy-3-methyl-2-oxopentanoate (R05069, EC 1.1.1.86). Catalysed by ketol-acid reductoisomerase: AU37_19170.
(8) (R)-3-Hydroxy-3-methyl-2-oxopentanoate => (R)-2,3-Dihydroxy-3-methylpentanoate. (R)-2,3-Dihydroxy-3-methylpentanoate + NADP+ <=> (R)-3-Hydroxy-3-methyl-2-oxopentanoate + NADPH + H+ (R05068, EC 1.1.1.86). Catalysed by ketol-acid reductoisomerase: AU37_19170.
(9) (R)-2,3-Dihydroxy-3-methylpentanoate => (S)-3-Methyl-2-oxopentanoic acid. (R)-2,3-Dihydroxy-3-methylpentanoate <=> (S)-3-Methyl-2-oxopentanoic acid + H2O (R05070, EC 4.2.1.9). Catalysed by dihydroxy-acid dehydratase: AU37_17310, AU37_19145.
(10) (S)-3-Methyl-2-oxopentanoic acid <=> L-Isoleucine. L-Isoleucine + 2-Oxoglutarate <=> (S)-3-Methyl-2-oxopentanoic acid + L-Glutamate (R02199, EC 2.6.1.42). Catalysed by branched-chain amino acid aminotransferase: AU37_19140.

[Reaction sequence 2]
(1) Oxaloacetate + Acetyl-CoA => Citrate. Citrate + CoA <=> Acetyl-CoA + H2O + Oxaloacetate (R00351, EC 2.3.3.1, 2.3.3.5). Catalysed by citrate synthase: gltA (AU37_03505); 2-methylcitrate synthase: AU37_01775.
(2) Citrate => Isocitrate. Citrate <=> cis-Aconitate + H2O (R01325, EC 4.2.1.3). Catalysed by aconitate hydratase: AU37_06800; aconitate hydratase 2 / 2-methylisocitrate dehydratase: AU37_00805. Then: Isocitrate <=> cis-Aconitate + H2O (R01900, EC 4.2.1.3). Catalysed by aconitate hydratase: AU37_06800; aconitate hydratase 2 / 2-methylisocitrate dehydratase: AU37_00805. Alternatively: Citrate <=> Isocitrate (R01324, EC 4.2.1.3). Catalysed by aconitate hydratase: AU37_06800; aconitate hydratase 2 / 2-methylisocitrate dehydratase: AU37_00805.
(3) Isocitrate => 2-Oxoglutarate. Isocitrate + NADP+ <=> Oxalosuccinate + NADPH + H+ (R01899, EC 1.1.1.42). Catalysed by isocitrate dehydrogenase: AU37_09385. Then: Oxalosuccinate <=> 2-Oxoglutarate + CO2 (R00268, EC 1.1.1.42). Catalysed by isocitrate dehydrogenase: AU37_09385. Alternatively: Isocitrate + NADP+ <=> 2-Oxoglutarate + CO2 + NADPH + H+ (R00267, EC 1.1.1.42). Catalysed by isocitrate dehydrogenase: AU37_09385.

[Reaction sequence 3]
(1) L-Glutamate => N-Acetyl-L-glutamate. Acetyl-CoA + L-Glutamate <=> CoA + N-Acetyl-L-glutamate (R00259, EC 2.3.1.1). Catalysed by amino-acid N-acetyltransferase: AU37_14410.
(2) N-Acetyl-L-glutamate => N-Acetyl-L-glutamate 5-phosphate. ATP + N-Acetyl-L-glutamate <=> ADP + N-Acetyl-L-glutamate 5-phosphate (R02649, EC 2.7.2.8). Catalysed by acetylglutamate kinase: AU37_20260.
(3) N-Acetyl-L-glutamate 5-phosphate => N-Acetyl-L-glutamate 5-semialdehyde. N-Acetyl-L-glutamate 5-semialdehyde + Orthophosphate + NADP+ <=> N-Acetyl-L-glutamate 5-phosphate + NADPH + H+ (R03443, EC 1.2.1.38). Catalysed by N-acetyl-gamma-glutamyl-phosphate reductase: AU37_20255.
(4) N-Acetyl-L-glutamate 5-semialdehyde => N-Acetylornithine. N-Acetylornithine + 2-Oxoglutarate <=> N-Acetyl-L-glutamate 5-semialdehyde + L-Glutamate (R02283, EC 2.6.1.11). Catalysed by acetylornithine/N-succinyldiaminopimelate aminotransferase: argD (AU37_17005).
(5) N-Acetylornithine => L-Ornithine. N-Acetylornithine + H2O <=> Acetate + L-Ornithine (R00669, EC 3.5.1.16). Catalysed by acetylornithine deacetylase: AU37_20250.

[Reaction sequence 4]
(1) 3-Methyl-2-oxobutanoic acid + Acetyl-CoA => alpha-Isopropylmalate. alpha-Isopropylmalate + CoA <=> Acetyl-CoA + 3-Methyl-2-oxobutanoic acid + H2O (R01213, EC 2.3.3.13). Catalysed by 2-isopropylmalate synthase: AU37_00570.
(2) alpha-Isopropylmalate => (2R,3S)-3-Isopropylmalate. alpha-Isopropylmalate <=> 2-Isopropylmaleate + H2O (R03968, EC 4.2.1.33). Catalysed by 3-isopropylmalate/(R)-2-methylmalate dehydratase large subunit: AU37_00560, AU37_01585; 3-isopropylmalate/(R)-2-methylmalate dehydratase small subunit: leuD (AU37_00555), AU37_01590. Then: (2R,3S)-3-Isopropylmalate <=> 2-Isopropylmaleate + H2O (R04001, EC 4.2.1.33). Catalysed by 3-isopropylmalate/(R)-2-methylmalate dehydratase large subunit: AU37_00560, AU37_01585; 3-isopropylmalate/(R)-2-methylmalate dehydratase small subunit: leuD, AU37_01590.
(3) (2R,3S)-3-Isopropylmalate => 4-Methyl-2-oxopentanoate. (2R,3S)-3-Isopropylmalate + NAD+ <=> (2S)-2-Isopropyl-3-oxosuccinate + NADH + H+ (R04426, EC 1.1.1.85). Catalysed by 3-isopropylmalate dehydrogenase: AU37_00565. Then: 4-Methyl-2-oxopentanoate + CO2 <=> (2S)-2-Isopropyl-3-oxosuccinate (R01652). Non-enzymatic.

[Reaction sequence 5]
(1) Pyruvate + Thiamin diphosphate => 2-(alpha-Hydroxyethyl)thiamine diphosphate. Pyruvate + Thiamin diphosphate <=> 2-(alpha-Hydroxyethyl)thiamine diphosphate + CO2 (R00014, EC 1.2.4.1, 2.2.1.6). Catalysed by pyruvate dehydrogenase E1 component: aceE (AU37_00770); acetolactate synthase I/II/III large subunit: AU37_00580, AU37_18630, AU37_19130; acetolactate synthase I/III small subunit: ilvH, AU37_18625; acetolactate synthase II small subunit: ilvM.
(2) 2-(alpha-Hydroxyethyl)thiamine diphosphate + Enzyme N6-(lipoyl)lysine <=> [Dihydrolipoyllysine-residue acetyltransferase] S-acetyldihydrolipoyllysine + Thiamin diphosphate (R03270, EC 1.2.4.1). Catalysed by pyruvate dehydrogenase E1 component: aceE.
(3) [Dihydrolipoyllysine-residue acetyltransferase] S-acetyldihydrolipoyllysine => Acetyl-CoA + Enzyme N6-(dihydrolipoyl)lysine. Acetyl-CoA + Enzyme N6-(dihydrolipoyl)lysine <=> CoA + [Dihydrolipoyllysine-residue acetyltransferase] S-acetyldihydrolipoyllysine (R02569, EC 2.3.1.12). Catalysed by pyruvate dehydrogenase E2 component (dihydrolipoyllysine-residue acetyltransferase): aceF (AU37_00775).
- Alternative to steps 1-3: Pyruvate => Acetyl-CoA. Pyruvate + CoA + NAD+ <=> Acetyl-CoA + CO2 + NADH + H+ (R00209, EC 1.2.1.104). Catalysed by pyruvate dehydrogenase E1 component: aceE; dihydrolipoyl dehydrogenase: AU37_00780; pyruvate dehydrogenase E2 component (dihydrolipoyllysine-residue acetyltransferase): aceF. Alternatively: 2 Reduced ferredoxin + Acetyl-CoA + CO2 + 2 H+ <=> 2 Oxidized ferredoxin + Pyruvate + CoA (R01196, EC 1.2.7.1). Catalysed by pyruvate-ferredoxin/flavodoxin oxidoreductase: AU37_07230. Alternatively: Pyruvate + CoA + Oxidized flavodoxin <=> Acetyl-CoA + CO2 + Reduced flavodoxin (R10866, EC 1.2.8.1). Catalysed by pyruvate-ferredoxin/flavodoxin oxidoreductase: AU37_07230.
(4) Enzyme N6-(dihydrolipoyl)lysine => Enzyme N6-(lipoyl)lysine. Enzyme N6-(dihydrolipoyl)lysine + NAD+ <=> Enzyme N6-(lipoyl)lysine + NADH + H+ (R07618, EC 1.8.1.4). Catalysed by dihydrolipoyl dehydrogenase: AU37_00780.

[Reaction sequence 6 (genes listed for only part of it)]
(1) Pyruvate => (R)-2-Methylmalate. Reaction R07399. No gene is listed for this step.
(2) (R)-2-Methylmalate => 2-Methylmaleate. (R)-2-Methylmalate <=> 2-Methylmaleate + H2O (R03896, EC 4.2.1.35). Catalysed by 3-isopropylmalate/(R)-2-methylmalate dehydratase large subunit: AU37_00560, AU37_01585; 3-isopropylmalate/(R)-2-methylmalate dehydratase small subunit: leuD, AU37_01590.
(3) 2-Methylmaleate => D-erythro-3-Methylmalate. 2-Methylmaleate + H2O <=> D-erythro-3-Methylmalate (R03898, EC 4.2.1.35). Catalysed by 3-isopropylmalate/(R)-2-methylmalate dehydratase large subunit: AU37_00560, AU37_01585; 3-isopropylmalate/(R)-2-methylmalate dehydratase small subunit: leuD, AU37_01590.
(4) D-erythro-3-Methylmalate => 2-Oxobutanoate. 2-Oxobutanoate + CO2 + NADH + H+ <=> D-erythro-3-Methylmalate + NAD+ (R00994, EC 1.1.1.85). Catalysed by 3-isopropylmalate dehydrogenase: AU37_00565.

[Further reactions]
- L-Aspartate => 4-Phospho-L-aspartate. ATP + L-Aspartate <=> ADP + 4-Phospho-L-aspartate (R00480, EC 2.7.2.4). Catalysed by aspartate kinase: AU37_20645.
- 4-Phospho-L-aspartate => L-Aspartate 4-semialdehyde. L-Aspartate 4-semialdehyde + Orthophosphate + NADP+ <=> 4-Phospho-L-aspartate + NADPH + H+ (R02291, EC 1.2.1.11). Catalysed by aspartate-semialdehyde dehydrogenase: AU37_17350.
- 2-Oxoglutarate <=> L-Glutamate. L-Alanine + 2-Oxoglutarate <=> Pyruvate + L-Glutamate (R00258, EC 2.6.1.2). Catalysed by alanine-synthesizing transaminase: AU37_11705.
- Links 2-Oxoglutarate + L-Phenylalanine and L-Glutamate + Phenylpyruvate. L-Phenylalanine + 2-Oxoglutarate <=> Phenylpyruvate + L-Glutamate (R00694, EC 2.6.1.1). Catalysed by aspartate aminotransferase: AU37_04665.
- Links 2-Oxoglutarate + L-Tyrosine and L-Glutamate + 3-(4-Hydroxyphenyl)pyruvate. L-Tyrosine + 2-Oxoglutarate <=> 3-(4-Hydroxyphenyl)pyruvate + L-Glutamate (R00734, EC 2.6.1.1). Catalysed by aspartate aminotransferase: AU37_04665.
- 2-Oxoglutarate => Succinyl-CoA. 2-Oxoglutarate + CoA + NAD+ <=> Succinyl-CoA + CO2 + NADH + H+ (R08549, EC 1.2.1.105). Catalysed by 2-oxoglutarate dehydrogenase E1 component: AU37_03530; dihydrolipoyl dehydrogenase: AU37_00780; 2-oxoglutarate dehydrogenase E2 component (dihydrolipoamide succinyltransferase): AU37_03535.
- 2-Oxoadipate => Glutaryl-CoA. 2-Oxoadipate + CoA + NAD+ <=> Glutaryl-CoA + CO2 + NADH + H+ (R01933, EC 1.2.1.-). Catalysed by dihydrolipoyl dehydrogenase: AU37_00780; 2-oxoglutarate dehydrogenase E2 component (dihydrolipoamide succinyltransferase): AU37_03535.
- 3-Methyl-2-oxobutanoic acid => 2-Methylpropanoyl-CoA. 3-Methyl-2-oxobutanoic acid + CoA + NAD+ <=> 2-Methylpropanoyl-CoA + CO2 + NADH + H+ (R01210, EC 1.2.1.25). Catalysed by dihydrolipoyl dehydrogenase: AU37_00780.
- 2-Oxobutanoate <=> (S)-2-Aminobutanoate. (S)-2-Aminobutanoate + 2-Oxoglutarate <=> 2-Oxobutanoate + L-Glutamate (R10991, EC 2.6.1.42). Catalysed by branched-chain amino acid aminotransferase: AU37_19140.
- (S)-3-Methyl-2-oxopentanoic acid => (S)-2-Methylbutanoyl-CoA. (S)-3-Methyl-2-oxopentanoic acid + CoA + NAD+ <=> (S)-2-Methylbutanoyl-CoA + CO2 + NADH + H+ (R03171, EC 1.2.1.25). Catalysed by dihydrolipoyl dehydrogenase: AU37_00780.
- Oxaloacetate <=> L-Aspartate. L-Aspartate + 2-Oxoglutarate <=> Oxaloacetate + L-Glutamate (R00355, EC 2.6.1.1). Catalysed by aspartate aminotransferase: AU37_04665.
- alpha-Isopropylmalate => (2R,3S)-3-Isopropylmalate. (2R,3S)-3-Isopropylmalate <=> alpha-Isopropylmalate (R10170, EC 4.2.1.33). Catalysed by 3-isopropylmalate/(R)-2-methylmalate dehydratase large subunit: AU37_00560, AU37_01585; 3-isopropylmalate/(R)-2-methylmalate dehydratase small subunit: leuD, AU37_01590.
- (2R,3S)-3-Isopropylmalate => 4-Methyl-2-oxopentanoate. (2R,3S)-3-Isopropylmalate + NAD+ <=> 4-Methyl-2-oxopentanoate + CO2 + NADH + H+ (R10052, EC 1.1.1.85). Catalysed by 3-isopropylmalate dehydrogenase: AU37_00565.
- 4-Methyl-2-oxopentanoate <=> L-Leucine. L-Leucine + 2-Oxoglutarate <=> 4-Methyl-2-oxopentanoate + L-Glutamate (R01090, EC 2.6.1.42). Catalysed by branched-chain amino acid aminotransferase: AU37_19140.
- 4-Methyl-2-oxopentanoate => 3-Methylbutanoyl-CoA. 4-Methyl-2-oxopentanoate + CoA + NAD+ <=> 3-Methylbutanoyl-CoA + CO2 + NADH + H+ (R01651, EC 1.2.1.25). Catalysed by dihydrolipoyl dehydrogenase: AU37_00780.
- 2-(2'-Methylthio)ethylmalic acid <=> 3-(2'-Methylthio)ethylmalic acid (R08620, EC 4.2.1.170). Catalysed by 3-isopropylmalate/(R)-2-methylmalate dehydratase large subunit: AU37_00560, AU37_01585.
- Links 2-Oxo-5-methylthiopentanoic acid and Homomethionine. 2-Oxo-5-methylthiopentanoic acid + L-Amino acid <=> Homomethionine + 2-Oxo acid (R08622, EC 2.6.1.-). Catalysed by branched-chain amino acid aminotransferase: AU37_19140.
- 2-(3'-Methylthio)propylmalic acid <=> 3-(3'-Methylthio)propylmalic acid (R08624, EC 4.2.1.170). Catalysed by 3-isopropylmalate/(R)-2-methylmalate dehydratase large subunit: AU37_00560, AU37_01585.
- Links 2-Oxo-6-methylthiohexanoic acid and Dihomomethionine. 2-Oxo-6-methylthiohexanoic acid + L-Amino acid <=> Dihomomethionine + 2-Oxo acid (R08626, EC 2.6.1.-). Catalysed by branched-chain amino acid aminotransferase: AU37_19140.
- 2-(4'-Methylthio)butylmalic acid <=> 3-(4'-Methylthio)butylmalic acid (R08628, EC 4.2.1.170). Catalysed by 3-isopropylmalate/(R)-2-methylmalate dehydratase large subunit: AU37_00560, AU37_01585.
- 2-(5'-Methylthio)pentylmalic acid <=> 3-(5'-Methylthio)pentylmalic acid (R08634, EC 4.2.1.170). Catalysed by 3-isopropylmalate/(R)-2-methylmalate dehydratase large subunit: AU37_00560, AU37_01585.
- 2-(6'-Methylthio)hexylmalic acid <=> 3-(6'-Methylthio)hexylmalic acid (R08641, EC 4.2.1.170). Catalysed by 3-isopropylmalate/(R)-2-methylmalate dehydratase large subunit: AU37_00560, AU37_01585.
- 2-(7'-Methylthio)heptylmalic acid <=> 3-(7'-Methylthio)heptylmalic acid (R08645, EC 4.2.1.170). Catalysed by 3-isopropylmalate/(R)-2-methylmalate dehydratase large subunit: AU37_00560, AU37_01585.

This pathway is 2-Oxocarboxylic acid metabolism - Salmonella enterica subsp. enterica serovar Enteritidis EC20090193.
KEGG pathway seno01210
Class: Pathway map

[Modules complete in this genome]
- Valine/isoleucine biosynthesis, pyruvate => valine / 2-oxobutanoate => isoleucine (M00019)
- Ornithine biosynthesis, glutamate => ornithine (M00028)
- Citrate cycle, first carbon oxidation, oxaloacetate => 2-oxoglutarate (M00010)
- Citrate cycle, second carbon oxidation, 2-oxoglutarate => oxaloacetate (M00011)
- Leucine biosynthesis, 2-oxoisovalerate => 2-oxoisocaproate (M00432)
- Pyruvate oxidation, pyruvate => acetyl-CoA (M00307)
